Pseudomonas_syringae_pv__tomato_DC3000_SEED_model (roschlec/phdproject): Terpenoid backbone biosynthesis
Organism: Pseudomonas syringae
12 reactions and 8 genes.
The model file names no subsystems; reactions are grouped by the subsystem or pathway that their identifiers have in BiGG, VMH, KEGG or MetaCyc, so a group may be only a fragment of its pathway.

reaction | equation | compartment | EC | gene rule | PMID
rxn04996_c0: dimethyallyl diphosphate:NADP+ oxidoreductase | NADPH + H+ + 1-Hydroxy-2-methyl-2-butenyl 4-diphosphate => H2O + NADP + DMAPP | cytosol_0 | 1.17.1.2 | fig|6666666.380013.peg.859 | -
rxn01213_c0: Dimethylallyl-diphosphate:isopentenyl-diphosphate | Isopentenyldiphosphate + DMAPP => PPi + H+ + Geranyldiphosphate | cytosol_0 | 2.5.1.1 | unknown genes and fig|6666666.380013.peg.746 | -
rxn01466_c0: Geranyl-diphosphate:isopentenyl-diphosphate geranyltrans-transferase | Isopentenyldiphosphate + Geranyldiphosphate => PPi + H+ + Farnesyldiphosphate | cytosol_0 | 2.5.1.10 | (fig|6666666.380013.peg.746 and unknown genes or fig|6666666.380013.peg.746 | -
rxn09345_c0: Undecaprenyl diphosphate synthase | 8 Isopentenyldiphosphate + Farnesyldiphosphate <=> 8 PPi + 8 H+ + Bactoprenyl diphosphate | cytosol_0 | 2.5.1.31 | fig|6666666.380013.peg.1628 | -
rxn03958_c0: 1-Deoxy-D-xylulose-5-phosphate isomeroreductase | NADP + 2-C-methyl-D-erythritol4-phosphate <=> NADPH + H+ + 1-deoxy-D-xylulose5-phosphate | cytosol_0 | 1.1.1.267 | fig|6666666.380013.peg.1630 | -
rxn08352_c0: 1-hydroxy-2-methyl-2-(E)-butenyl 4-diphosphate reductase (dmpp) | NADH + H+ + 1-Hydroxy-2-methyl-2-butenyl 4-diphosphate => H2O + NAD + DMAPP | cytosol_0 | 1.17.1.2 | fig|6666666.380013.peg.859 | -
rxn01607_c0: ATP:(R)-mevalonate 5-phosphotransferase | ATP + Mevalonic acid <=> ADP + H+ + 5-phosphomevalonate | cytosol_0 | 2.7.1.36 | fig|6666666.380013.peg.2848 | -
rxn08756_c0: isopentenyl diphosphate NAD plus oxidoreductase | NADH + H+ + 1-Hydroxy-2-methyl-2-butenyl 4-diphosphate => H2O + NAD + Isopentenyldiphosphate | cytosol_0 | 1.17.1.2 | fig|6666666.380013.peg.859 | -
rxn03907_c0: CTP: 2-C-Methyl-D-erythritol 4-phosphate cytidylyltransferase | CTP + 2-C-methyl-D-erythritol4-phosphate <=> PPi + 4--cytidine5-diphospho-2-C-methyl-D-erythritol | cytosol_0 | 2.7.7.60 | fig|6666666.380013.peg.1646 | -
rxn03908_c0: ATP 4 Cytidine 5 diphospho 2 C methyl D erythritol 2 phosphotransferase | ATP + 4--cytidine5-diphospho-2-C-methyl-D-erythritol <=> ADP + H+ + 2-phospho-4--cytidine5-diphospho-2-C-methyl-D-erythritol | cytosol_0 | 2.7.1.148 | fig|6666666.380013.peg.1179 | -
rxn03910_c0: 2 Phospho 4 cytidine 5 diphospho 2 C methyl D erythritol CMP lyase cyclizing | 2-phospho-4--cytidine5-diphospho-2-C-methyl-D-erythritol <=> CMP + 2-C-methyl-D-erythritol2-4-cyclodiphosphate | cytosol_0 | 4.6.1.12 | fig|6666666.380013.peg.1650 | -
rxn04113_c0: isopentenyl-diphosphate:NAD(P)+ oxidoreductase | NADPH + H+ + 1-Hydroxy-2-methyl-2-butenyl 4-diphosphate => H2O + NADP + Isopentenyldiphosphate | cytosol_0 | 1.17.1.2 | fig|6666666.380013.peg.859 | -